Glycine, serine and threonine metabolism in Francisella philomiragia subsp. philomiragia (strain ATCC 25017)
Subsystem of Path2Models BMID000000140959, a genome-scale metabolic model of Francisella philomiragia subsp. philomiragia (strain ATCC 25017). It holds 26 reactions and 25 genes.
The model assigns no subsystems; reactions are grouped by the KEGG pathway of their KEGG reaction, so a group may be only a fragment of its pathway. Arrows are two-way because the pipeline did not curate directions.

1. L-2,4-diaminobutyrate:2-oxoglutarate 4-aminotransferase (MNXR30981_i), EC 2.6.1.-, 2.6.1.76
   2-oxoglutarate + L-2,4-diazaniumylbutyrate ⇌ L-aspartate 4-semialdehyde + L-glutamate  (intracellular)
   Genes: Fphi_0926
   KEGG R06977

2. L-Aspartate-4-semialdehyde:NADP+ oxidoreductase (phosphorylating) (MNXR832_i), EC 1.2.1.11
   H(+) + 4-phosphonato-L-aspartic acid(2-) + NADPH ⇌ L-aspartate 4-semialdehyde + NADP(+) + phosphate  (intracellular)
   Genes: Fphi_0314
   KEGG R02291

3. L-Homoserine:NAD+ oxidoreductase (MNXR3044_i), EC 1.1.1.3
   H(+) + NADH(2-) + L-aspartate 4-semialdehyde ⇌ L-homoserine zwitterion + NAD(+)  (intracellular)
   Genes: Fphi_0313
   KEGG R01773

4. ATP:L-homoserine O-phosphotransferase (MNXR3047_i), EC 2.7.1.39
   H(+) + O-phosphonato-L-homoserine(2-) + ADP ⇌ ATP + L-homoserine zwitterion  (intracellular)
   Genes: Fphi_0312
   KEGG R01771

5. L-homoserine:NADP+ oxidoreductase (MNXR3045_i), EC 1.1.1.3
   H(+) + L-aspartate 4-semialdehyde + NADPH ⇌ L-homoserine zwitterion + NADP(+)  (intracellular)
   Genes: Fphi_0313
   KEGG R01775

6. 3-Phospho-D-glycerate:NAD+ 2-oxidoreductase (MNXR4184_i), EC 1.1.1.95
   H(+) + NADH(2-) + 3-phospho-hydroxypyruvate ⇌ 3-phospho-D-glycerate + NAD(+)  (intracellular)
   Genes: Fphi_1431
   KEGG R01513

7. 2-Phospho-D-glycerate 2,3-phosphomutase (MNXR4195_i), EC 5.4.2.1, 5.4.2.4
   3-phospho-D-glycerate ⇌ 2-phospho-D-glycerate  (intracellular)
   Genes: Fphi_0172
   KEGG R01518

8. L-threonine:NAD+ oxidoreductase (MNXR5057_i), EC 1.1.1.103
   2 H(+) + NADH(2-) + L-2-amino-3-oxobutanoate ⇌ L-threonine zwitterion + NAD(+)  (intracellular)
   Genes: Fphi_0217
   KEGG R01465

9. dihydrolipoylprotein:NAD+ oxidoreductase (MNXR2572_i), EC 1.8.1.4
   H(+) + NADH(2-) + lipoylprotein ⇌ dihydrolipoylprotein + NAD(+)  (intracellular)
   Genes: Fphi_1187
   KEGG R03815

10. S-aminomethyldihydrolipoylprotein:(6S)-tetrahydrofolate aminomethyltransferase (ammonia-forming) (MNXR55550_i), EC 2.1.2.10
   NH4(+) + dihydrolipoylprotein + (6R)-5,10-methylenetetrahydrofolate ⇌ (6S)-5,6,7,8-tetrahydrofolate + S(8)-aminomethyldihydrolipoylprotein  (intracellular)
   Genes: Fphi_0340 or Fphi_1424
   KEGG R04125

11. glycine:lipoylprotein oxidoreductase (decarboxylating and acceptor-aminomethylating) (MNXR55549_i), EC 1.4.4.2
   CO(2) + S(8)-aminomethyldihydrolipoylprotein ⇌ glycine + lipoylprotein  (intracellular)
   Genes: Fphi_0337 or Fphi_0338
   KEGG R03425

12. L-Allothreonine acetaldehyde-lyase (MNXR5056_i), EC 4.1.2.48, 4.1.2.49, 4.1.2.5
   glycine + acetaldehyde ⇌ L-allothreonine zwitterion  (intracellular)
   Genes: Fphi_0104
   KEGG R06171

13. 5,10-Methylenetetrahydrofolate:glycine hydroxymethyltransferase (MNXR2619_i), EC 2.1.2.1
   (6R)-5,10-methylenetetrahydrofolate + H2O + glycine ⇌ L-serine + (6S)-5,6,7,8-tetrahydrofolate  (intracellular)
   Genes: Fphi_1424 or Fphi_0340
   KEGG R00945

14. L-serine hydro-lyase (adding homocysteine; L-cystathionine-forming) (MNXR1363_i), EC 4.2.1.22
   H2O + L-cystathionine dizwitterion ⇌ homocysteine zwitterion + L-serine  (intracellular)
   Genes: Fphi_1379
   KEGG R01290

15. O-phospho-L-serine phosphohydrolase (MNXR4486_i), EC 3.1.3.2, 3.1.3.26, 3.1.3.3, 3.1.3.8
   H2O + O-phospho-L-serine ⇌ L-serine + phosphate  (intracellular)
   Genes: Fphi_0135
   KEGG R00582

16. L-serine ammonia-lyase (MNXR4812_i), EC 4.2.1.13, 4.3.1.15, 4.3.1.17, 4.3.1.19
   NH4(+) + pyruvate ⇌ L-serine  (intracellular)
   Genes: Fphi_0126
   KEGG R00220

17. CDP-diacylglycerol:L-serine 3-phosphatidyltransferase (MNXR58187_i), EC 2.7.8.8
   H(+) + CMP + 3-sn-phosphatidyl-L-serine ⇌ a CDP-diacylglycerol + L-serine  (intracellular)
   Genes: Fphi_0473
   KEGG R01800

18. L-serine hydro-lyase [adding 1-C-(indol-3-yl)glycerol 3-phosphate; L-tryptophan and glyceraldehyde-3-phosphate-forming] (MNXR5139_i), EC 4.2.1.20
   H2O + D-glyceraldehyde 3-phosphate + L-tryptophan zwitterion ⇌ L-serine + (1S,2R)-1-C-(indol-3-yl)glycerol 3-phosphate(2-)  (intracellular)
   Genes: Fphi_0866 or Fphi_0868
   KEGG R02722

19. L-serine hydro-lyase (adding hydrogen sulfide, L-cysteine-forming) (MNXR35532_i), EC 4.2.1.22, 4.4.1.1
   H2O + L-cysteine zwitterion ⇌ H(+) + L-serine + hydrogen sulfide  (intracellular)
   Genes: Fphi_1379
   KEGG R00891

20. L-Serine:glyoxylate aminotransferase (MNXR5465_i), EC 2.6.1.45
   L-serine + glyoxylate ⇌ glycine + 3-hydroxypyruvate  (intracellular)
   Genes: Fphi_1424
   KEGG R00588

21. L-threonine acetaldehyde-lyase (glycine-forming) (MNXR5055_i), EC 4.1.2.48, 4.1.2.5
   glycine + acetaldehyde ⇌ L-threonine zwitterion  (intracellular)
   Genes: Fphi_0104
   KEGG R00751

22. O-phospho-L-homoserine phosphate-lyase (adding water;L-threonine-forming) (MNXR5064_i), EC 4.2.3.1, 4.2.99.2
   O-phosphonato-L-homoserine(2-) + H2O ⇌ L-threonine zwitterion + phosphate  (intracellular)
   Genes: Fphi_0311 or Fphi_1546
   KEGG R01466

23. Acetyl-CoA:glycine C-acetyltransferase (MNXR2743_i), EC 2.3.1.29, 2.3.1.37
   H(+) + CoA + L-2-amino-3-oxobutanoate ⇌ acetyl-CoA(4-) + glycine  (intracellular)
   Genes: Fphi_0216
   KEGG R00371

24. 3-Phosphoserine:2-oxoglutarate aminotransferase (MNXR32268_i), EC 2.6.1.52
   2-oxoglutarate + O-phospho-L-serine ⇌ 3-phospho-hydroxypyruvate + L-glutamate  (intracellular)
   Genes: Fphi_1843
   KEGG R04173

25. ATP:L-aspartate 4-phosphotransferase (MNXR861_i), EC 2.7.2.4
   ATP + L-aspartate(1-) ⇌ 4-phosphonato-L-aspartic acid(2-) + ADP  (intracellular)
   Genes: Fphi_0313 or Fphi_0877
   KEGG R00480

26. L-2,4-diaminobutanoate carboxy-lyase (MNXR8729_i), EC 4.1.1.86
   H(+) + L-2,4-diazaniumylbutyrate ⇌ CO(2) + propane-1,3-diamine  (intracellular)
   Genes: Fphi_0925
   KEGG R07650

Genes: Fphi_0172, Fphi_0926, Fphi_1431, Fphi_1379, Fphi_0104, Fphi_0313, Fphi_0877, Fphi_1843, Fphi_0135, Fphi_1424, Fphi_0340, Fphi_0311, Fphi_1546, Fphi_0217, Fphi_0216, Fphi_0314, Fphi_0126, Fphi_0312, Fphi_0337, Fphi_0338, Fphi_1187, Fphi_0473, Fphi_0866, Fphi_0868, Fphi_0925